Lipopolysaccharide Biosynthesis / Recycling in Acinetobacter pittii PHEA 2
Subsystem of EMBL GEMs Acinetobacter pittii PHEA 2, a genome-scale metabolic model of Acinetobacter pittii PHEA 2. It holds 16 reactions and 14 genes.
The model file names no subsystems; reactions are grouped by the subsystem or pathway that their identifiers have in BiGG, VMH, KEGG or MetaCyc, so a group may be only a fragment of its pathway.

- D-Arabinose 5-phosphate + H2O + Phosphoenolpyruvate => 3-Deoxy-D-manno-octulosonate 8-phosphate + Phosphate in the cytosol. 3-deoxy -D-manno-octulosonic -acid 8-phosphate synthase (EC 2.5.1.55), encoded by YP_004995646.1.
- H2O + 3-Deoxy-D-manno-octulosonate 8-phosphate => 3-Deoxy-D-manno-2-octulosonate + Phosphate in the cytosol. 3-deoxy-manno-octulosonate-8-phosphatase (EC 3.1.3.45), encoded by YP_004994790.1.
- CTP + 3-Deoxy-D-manno-2-octulosonate => CMP-3-deoxy-D-manno-octulosonate + Diphosphate in the cytosol. 3-deoxy-manno-octulosonate cytidylyltransferase (EC 2.7.7.38), encoded by YP_004995215.1.
- CMP-3-deoxy-D-manno-octulosonate + 2,3,2'3'-Tetrakis(beta-hydroxymyristoyl)-D-glucosaminyl-1,6-beta-D-glucosamine 1,4'-bisphosphate => CMP + H+ + KDO-lipid IV(A) in the cytosol. 3-deoxy-D-manno-octulosonic acid transferase (EC 2.4.99.12), encoded by YP_004997048.1.
- CMP-3-deoxy-D-manno-octulosonate + KDO-lipid IV(A) => CMP + H+ + KDO(2)-lipid IV(A) in the cytosol. 3-deoxy-D-manno-octulosonic acid transferase (EC 2.4.99.13), encoded by YP_004997048.1.
- Dodecanoyl-ACP (n-C12:0ACP) + KDO(2)-lipid IV(A) => Acyl carrier protein + KDO(2)-lipid IV(A) with laurate in the cytosol. Endotoxin Synthesis (lauroyl transferase) (EC 2.3.1.241), encoded by YP_004997611.1.
- (R)-3-Hydroxytetradecanoyl-[acyl-carrier protein] + UDP-N-acetyl-D-glucosamine <=> Acyl carrier protein + UDP-3-O-(3-hydroxytetradecanoyl)-N-acetylglucosamine in the cytosol. UDP-N-acetylglucosamine acyltransferase (EC 2.3.1.129), encoded by YP_004995716.1 or (YP_004994357.1 and YP_004995716.1).
- H2O + UDP-3-O-(3-hydroxytetradecanoyl)-N-acetylglucosamine => Acetate + UDP-3-O-(3-hydroxytetradecanoyl)-D-glucosamine in the cytosol. UDP-3-O-acetylglucosamine deacetylase (EC 3.5.1.108), encoded by YP_004997065.1.
- (R)-3-Hydroxytetradecanoyl-[acyl-carrier protein] + UDP-3-O-(3-hydroxytetradecanoyl)-D-glucosamine => Acyl carrier protein + H+ + UDP-2,3-bis(3-hydroxytetradecanoyl)glucosamine in the cytosol. UDP-3-O-(3-hydroxymyristoyl)glucosamine acyltransferase (EC 2.3.1.191), encoded by YP_004995718.1.
- 2,3-Bis(3-hydroxytetradecanoyl)-beta-D-glucosaminyl 1-phosphate + UDP-2,3-bis(3-hydroxytetradecanoyl)glucosamine => H+ + Lipid A Disaccharide + UDP in the cytosol. Lipid A disaccaride synthase (EC 2.4.1.182), encoded by YP_004995298.1.
- ATP + Lipid A Disaccharide => ADP + H+ + 2,3,2'3'-Tetrakis(beta-hydroxymyristoyl)-D-glucosaminyl-1,6-beta-D-glucosamine 1,4'-bisphosphate in the cytosol. Tetraacyldisaccharide 4'kinase (EC 2.7.1.130), encoded by YP_004995214.1.
- H2O + UDP-2,3-bis(3-hydroxytetradecanoyl)glucosamine => 2 H+ + 2,3-Bis(3-hydroxytetradecanoyl)-beta-D-glucosaminyl 1-phosphate + UMP in the cytosol. UDP-sugar hydrolase (EC 3.6.1.54), encoded by YP_004995863.1.
- KDO(2)-lipid IV(A) with laurate + Myristoyl-ACP (n-C14:0ACP) => Acyl carrier protein + KDO(2)-lipid (A) in the cytosol. Endotoxin Synthesis (myristoyl transferase) (EC 2.3.1.243), no gene assigned.
- ATP [cytosol] + H2O [cytosol] + KDO(2)-lipid (A) [cytosol] => ADP [cytosol] + H+ [cytosol] + Phosphate [cytosol] + KDO(2)-lipid (A) [periplasm]. Lipid A transport via ABC system (periplasm), encoded by YP_004995430.1.
- KDO(2)-lipid (A) + Phosphatidylethanolamine (dihexadec-9enoyl, n-C16:1) => 1,2-Diacyl-sn-glycerol (dihexadec-9-enoyl, n-C16:1) + Phosphoethanolamine KDO(2)-lipid (A) in the periplasm. Phosphoethanolamine transferase (c-C16:1), encoded by YP_004996472.1.
- Phosphoethanolamine KDO(2)-lipid (A) [periplasm] => Phosphoethanolamine KDO(2)-lipid (A) [extracellular space]. Phosphoethanolamine lipid A transport via vector (periplasm to extracellular), no gene assigned.